AGORA2 Streptococcus agalactiae GB00111: Purine synthesis
Organism: Streptococcus agalactiae GB00111
11 reactions and 11 genes.

1. adenylsuccinate lyase, EC 4.3.2.2
   N6-(1,2-Dicarboxyethyl)-AMP <=> AMP + Fumarate  (cytosol)
   Genes: (WP_000625675.1 or SAG0311_RS117970) or (SAG0311_RS117970 or WP_000625675.1)
   Rhea 16856; KEGG R01083; MetaNetX MNXR95493

2. adenylosuccinate lyase, EC 4.3.2.2
   (S)-2-[5-Amino-1-(5-phospho-D-ribosyl)imidazole-4-carboxamido]succinate <=> 5-Amino-1-(5-Phospho-D-ribosyl)imidazole-4-carboxamide + Fumarate  (cytosol)
   Genes: (WP_000625675.1 or SAG0311_RS117970) or (WP_000625675.1 or SAG0311_RS117970)
   MetaNetX MNXR95494

3. Phosphoribosylaminoimidazolecarboxamide Formyltransferase, EC 2.1.2.3
   10-Formyltetrahydrofolate + 5-Amino-1-(5-Phospho-D-ribosyl)imidazole-4-carboxamide <=> 5-Formamido-1-(5-phospho-D-ribosyl)imidazole-4-carboxamide + 5,6,7,8-Tetrahydrofolate  (cytosol)
   Genes: 1154902.3.622_12.peg
   Rhea 22195; KEGG R04560; MetaNetX MNXR95639

4. IMP Cyclohydrolase, EC 2.1.2.3, 3.5.4.10
   H2O + IMP <=> 5-Formamido-1-(5-phospho-D-ribosyl)imidazole-4-carboxamide  (cytosol)
   Genes: 1154902.3.622_12.peg
   Rhea 18448; KEGG R01127; MetaNetX MNXR100783

5. Glutamine Phosphoribosyldiphosphate Amidotransferase, EC 2.4.2.14
   L-glutamine + H2O + 5-Phospho-alpha-D-ribose 1-diphosphate => L-glutamate + Diphosphate + 5-Phospho-beta-D-ribosylamine  (cytosol)
   Genes: 1154902.3.618.peg
   Rhea 14908; KEGG R01072; MetaNetX MNXR100287

6. phosphoribosylglycinamide synthetase, EC 6.3.4.13
   ATP + Glycine + 5-Phospho-beta-D-ribosylamine => ADP + N1-(5-Phospho-D-ribosyl)glycinamide + H+ + phosphate  (cytosol)
   Genes: 1154902.3.635.peg
   MetaNetX MNXR69784

7. phosphoribosylglycinamide formyltransferase, irreversible, EC 2.1.2.2
   10-Formyltetrahydrofolate + N1-(5-Phospho-D-ribosyl)glycinamide => N2-Formyl-N1-(5-phospho-D-ribosyl)glycinamide + H+ + 5,6,7,8-Tetrahydrofolate  (cytosol)
   Genes: 1154902.3.620_3.peg
   MetaNetX MNXR2551

8. Phosphoribosylformylglycinamidine Synthase, EC 6.3.5.3
   ATP + N2-Formyl-N1-(5-phospho-D-ribosyl)glycinamide + L-glutamine + H2O => ADP + 2-(Formamido)-N1-(5-phospho-D-ribosyl)acetamidine + L-glutamate + H+ + phosphate  (cytosol)
   Genes: 1154902.3.617_5_6.peg or 1154902.3.617_5_6.peg
   MetaNetX MNXR103165

9. phosphoribosylaminoimidazole synthase, EC 6.3.3.1
   ATP + 2-(Formamido)-N1-(5-phospho-D-ribosyl)acetamidine => ADP + 5-amino-1-(5-phospho-D-ribosyl)imidazole + 2 H+ + phosphate  (cytosol)
   Genes: 1154902.3.619_8.peg
   MetaNetX MNXR103157

10. Phosphoribosylaminoimidazole carboxylase, EC 4.1.1.21
   5-amino-1-(5-phospho-D-ribosyl)imidazole + ATP + Bicarbonate => 5-amino-1-(5-phospho-D-ribosyl)imidazole-4-carboxylate + ADP + H+ + phosphate  (cytosol)
   Genes: 1154902.3.636_22.peg or 1154902.3.637_9.peg
   MetaNetX MNXR79878

11. phosphoribosylaminoimidazolesuccinocarboxamide synthase, EC 6.3.2.6
   5-amino-1-(5-phospho-D-ribosyl)imidazole-4-carboxylate + L-aspartate + ATP => (S)-2-[5-Amino-1-(5-phospho-D-ribosyl)imidazole-4-carboxamido]succinate + ADP + H+ + phosphate  (cytosol)
   Genes: 1154902.3.615_10.peg
   MetaNetX MNXR103158

Genes: WP_000625675.1, SAG0311_RS117970, 1154902.3.622_12.peg, 1154902.3.636_22.peg, 1154902.3.637_9.peg, 1154902.3.620_3.peg, 1154902.3.618.peg, 1154902.3.635.peg, 1154902.3.619_8.peg, 1154902.3.615_10.peg, 1154902.3.617_5_6.peg